AGORA 1.03 Streptococcus gordonii str. Challis substr. CH1: Galactose metabolism
Organism: Streptococcus gordonii str. Challis substr. CH1
11 reactions and 16 genes.

- H2O + Lactose 6-phosphate <-> 6-Phospho-D-galactose + D-glucose in the cytosol. 6-phospho-beta-galactosidase, no gene assigned.
- 6-Phospho-D-galactose <-> D-Tagatose 6-phosphate in the cytosol. galactose-6-phosphate isomerase, encoded by (g.1638.peg.732 or g.1638.peg.678) or (g.1638.peg.573 or g.1638.peg.592).
- H2O + Lactose 6-phosphate -> 6-Phospho-D-galactose + beta D-glucose in the cytosol. 6-phospho-beta-galactosidase, encoded by g.1638.peg.659.
- 2-Dehydro-3-deoxy-D-galactonate 6-phosphate <-> Glyceraldehyde 3-phosphate + pyruvate in the cytosol. 2-dehydro-3-deoxy-6-phosphogalactonate aldolase (EC 4.1.2.21, 4.1.2.55), encoded by g.1638.peg.177.
- D-Tagatose 1,6-biphosphate <-> Dihydroxyacetone phosphate + Glyceraldehyde 3-phosphate in the cytosol. Tagatose-bisphosphate aldolase (EC 4.1.2.40), encoded by g.1638.peg.757 or g.1638.peg.371.
- H2O + Lactose -> D-Galactose + D-glucose in the cytosol. b-galactosidase (EC 3.2.1.108, 3.2.1.23), encoded by g.1638.peg.271 or g.1638.peg.271.
- ATP + D-Galactose -> ADP + (2R,3R,4S,5R,6R)-3,4,5-trihydroxy-6-(hydroxymethyl)oxan-2-yl phosphate + H+ in the cytosol. Galactokinase, encoded by g.1638.peg.1638.
- (2R,3R,4S,5R,6R)-3,4,5-trihydroxy-6-(hydroxymethyl)oxan-2-yl phosphate + H+ + UTP <-> Diphosphate + UDP-D-galactose(2-) in the cytosol. Galactose-1-Phosphate Uridylyltransferase (EC 2.7.7.10, 2.7.7.64), encoded by g.1638.peg.1051.
- UDPglucose <-> UDP-D-galactose(2-) in the cytosol. UDPglucose 4-Epimerase (EC 5.1.3.2), encoded by g.1638.peg.2040 or g.1638.peg.1428 or g.1638.peg.2031 or g.1638.peg.1164.
- (2R,3R,4S,5R,6R)-3,4,5-trihydroxy-6-(hydroxymethyl)oxan-2-yl phosphate + UDPglucose <-> D-Glucose 1-phosphate + UDP-D-galactose(2-) in the cytosol. UDPglucose-Hexose-1-Phosphate Uridylyltransferase (EC 2.7.7.12), no gene assigned.
- D-Glucose 1-phosphate + H+ + UTP <-> Diphosphate + UDPglucose in the cytosol. UTP-Glucose-1-Phosphate Uridylyltransferase, encoded by g.1638.peg.329.